halo_keggmodel_20 (Halo-GEM): Limonene and pinene degradation
Organism: an organism that the file does not name
11 reactions and 3 genes.

- H2O + NAD+ + Perillyl aldehyde -> NADH + H+ + Perillic acid in the system. Aldehyde:NAD+ oxidoreductase (EC 1.2.1.3), encoded by g1006. Included by getKEGGModelFromOrganism (using HMMs)
- H2O + (4R,7R)-4-Isopropenyl-7-methyl-2-oxo-oxepanone -> (3R)-6-Hydroxy-3-isopropenyl-heptanoate in the system. monoterpene epsilon-lactone hydrolase (EC 3.1.1.83), encoded by g0487. Included by getKEGGModelFromOrganism (using HMMs)
- H2O + (3S,6R)-6-Isopropenyl-3-methyl-2-oxo-oxepanone -> (5R)-6-Hydroxy-5-isopropenyl-2-methylhexanoate in the system. isopropenylmethyloxepan-2-one lactonohydrolase (EC 3.1.1.83), encoded by g0487. Included by getKEGGModelFromOrganism (using HMMs)
- H2O + (4S,7R)-4-Isopropenyl-7-methyl-2-oxo-oxepanone -> (3S)-6-Hydroxy-3-isopropenyl-heptanoate in the system. 4-isopropenyl-7-methyloxepan-2-one lactonohydrolase (EC 3.1.1.83), encoded by g0487. Included by getKEGGModelFromOrganism (using HMMs)
- H2O + (3S,6S)-6-Isopropenyl-3-methyl-2-oxo-oxepanone -> (5S)-6-Hydroxy-5-isopropenyl-2-methylhexanoate in the system. monoterpene epsilon-lactone hydrolase (EC 3.1.1.83), encoded by g0487. Included by getKEGGModelFromOrganism (using HMMs)
- NADH + Oxygen + H+ + d-Limonene -> H2O + NAD+ + Limonene-1,2-epoxide in the system. limonene 1,2-monooxygenase (EC 1.14.13.107), encoded by g2856. Included by getKEGGModelFromOrganism (using HMMs)
- NADH + Oxygen + H+ + (-)-Limonene -> H2O + NAD+ + (4S)-Limonene-1,2-epoxide in the system. (S)-limonene,NADH:oxygen oxidoreductase (EC 1.14.13.107), encoded by g2856. Included by getKEGGModelFromOrganism (using HMMs)
- NADPH + Oxygen + H+ + (-)-Limonene -> H2O + NADP+ + (4S)-Limonene-1,2-epoxide in the system. (S)-limonene,NADPH:oxygen oxidoreductase (EC 1.14.13.107), encoded by g2856. Included by getKEGGModelFromOrganism (using HMMs)
- NADPH + Oxygen + H+ + d-Limonene -> H2O + NADP+ + Limonene-1,2-epoxide in the system. limonene,NADPH:oxygen oxidoreductase (EC 1.14.13.107), encoded by g2856. Included by getKEGGModelFromOrganism (using HMMs)
- (4S)-7-Hydroxy-4-isopropenyl-7-methyl-2-oxo-oxepanone -> (3S)-3-Isopropenyl-6-oxoheptanoate in the system. R09391 (EC 1.14.13.105), no gene assigned. Included by getKEGGModelFromOrganism (using HMMs). Spontaneous reaction
- (4R)-7-Hydroxy-4-isopropenyl-7-methyl-2-oxo-oxepanone -> (3R)-3-Isopropenyl-6-oxoheptanoate in the system. R09392 (EC 1.14.13.105), no gene assigned. Included by getKEGGModelFromOrganism (using HMMs). Spontaneous reaction